Cysteine Metabolism in Paenibacillus tuaregi Marseille P2472
Subsystem of EMBL GEMs Paenibacillus tuaregi Marseille P2472, a genome-scale metabolic model of Paenibacillus tuaregi Marseille P2472. It holds 10 reactions and 10 genes.
The model file names no subsystems; reactions are grouped by the subsystem or pathway that their identifiers have in BiGG, VMH, KEGG or MetaCyc, so a group may be only a fragment of its pathway.

reaction | equation | compartment | EC | gene rule | PMID
AMPTASECG: Alanyl aminopeptidase (cys-gly) | Cys-Gly + H2O -> L-Cysteine + Glycine | cytosol | 3.4.13.18 | WP_068615886.1 or WP_068616977.1 | -
AHSERL4: Cysteine synthase  Thiosulfate | O-Acetyl-L-serine + Reduced thioredoxin + Thiosulfate <-> Acetate + L-Cysteine + H+ + Sulfite + Oxidized thioredoxin | cytosol | 2.5.1.47, 2.5.1.49, 4.2.99.8 | WP_068621759.1 | -
CYSDS: Cysteine Desulfhydrase | L-Cysteine + H2O -> Hydrogen sulfide + Ammonium + Pyruvate | cytosol | 4.4.1.8 | WP_068619994.1 | -
CYSS: Cysteine synthase | O-Acetyl-L-serine + Hydrogen sulfide -> Acetate + L-Cysteine + H+ | cytosol | 2.5.1.65 | WP_068614299.1 or WP_068615191.1 or WP_068621759.1 or WP_068622282.1 | -
CYSDSF: Cysteine desulfurase | L-Cysteine -> L-Alanine + Sulfur | cytosol | - | WP_068615886.1 | -
CYSS_2: Cysteine synthase | O-Acetyl-L-serine + Hydrogen sulfide -> Acetate + L-Cysteine | cytosol | 2.5.1.47, 2.5.1.65 | WP_068621759.1 | -
BPNT: 3',5'-bisphosphate nucleotidase | H2O + Adenosine 3',5'-bisphosphate -> AMP + Phosphate | cytosol | 3.1.3.7 | - | -
SADT2: Sulfate adenyltransferase | ATP + GTP + H2O + Sulfate -> Adenosine 5'-phosphosulfate + GDP + Phosphate + Diphosphate | cytosol | 2.7.7.4 | WP_068620421.1 | -
SERAT: Serine O-acetyltransferase | Acetyl-CoA + L-Serine <-> O-Acetyl-L-serine + CoA | cytosol | 2.3.1.30 | WP_068620459.1 | -
SLCYSS: O-acetyl-L-serine sulfhydrylase | O-Acetyl-L-serine + Thiosulfate -> Acetate + S-Sulfo-L-cysteine | cytosol | 2.5.1.47 | WP_068619348.1 or WP_068619994.1 or WP_068621759.1 | -

Genes: WP_068621759.1, WP_068615886.1, WP_068616977.1, WP_068619994.1, WP_068614299.1, WP_068615191.1, WP_068622282.1, WP_068620421.1, WP_068620459.1, WP_068619348.1